Porphyrin and chlorophyll metabolism in Corynebacterium jeikeium
Subsystem of 38289.55 (emmamglass/Bacterial_Pathogens_GENRE_Database), a genome-scale metabolic model of Corynebacterium jeikeium. It holds 53 reactions and 55 genes.
The model file names no subsystems; reactions are grouped by the subsystem or pathway that their identifiers have in BiGG, VMH, KEGG or MetaCyc, so a group may be only a fragment of its pathway.
Identifiers like coa:DR71_2110 are KEGG genes, often of other species, which seem to stand in for this genome's matching genes.

1. RXN-10642 (rxn35415_c), EC 4.1.1.37
   UroporphyrinogenI + 4 H+ => CoproporphyrinogenI + 4 CO2  (cytosol)
   Genes: coa:DR71_2110

2. CobT (rxn38087_c), EC 2.4.2.21
   Nicotinate ribonucleotide + Dimethylbenzimidazole <=> Niacin + alpha-Ribazole 5'-phosphate + H+  (cytosol)
   Genes: bpl:BURPS1106A_1037 or coa:DR71_331 or bpsa:BBU_1201

3. alpha-ribazole 5-phosphate phosphatase (rxn03150_c), EC 3.1.3.73
   H2O + alpha-Ribazole 5'-phosphate => alpha-Ribazole + Phosphate  (cytosol)
   Genes: mshg:MSG_03133 or coa:DR71_367

4. Cobs (rxn19322_c), EC 2.7.8.26
   alpha-Ribazole + Adenosylcobinamide-GDP <=> Calomide + H+ + GMP  (cytosol)
   Genes: coa:DR71_332

5. Atp:Cob(I)Alamin Co-Beta-Adenosyltransferase (rxn08194_c), EC 2.5.1.17
   Cbl + ATP <=> Calomide + Triphosphate  (cytosol)
   Genes: coa:DR71_2019 or coa:DR71_675

6. ATP:cobinamide Cobeta-adenosyltransferase (rxn05029_c), EC 2.5.1.17
   Cobinamide + ATP <=> Triphosphate + Adenosyl cobinamide  (cytosol)
   Genes: coa:DR71_2019 or coa:DR71_675

7. ATP:cob(I)yrinic acid-a,c-diamide Cobeta-adenosyltransferase (rxn03535_c), EC 2.5.1.17
   Cob(I)yrinate diamide + ATP <=> Adenosyl cobyrinate diamide + Triphosphate  (cytosol)
   Genes: coa:DR71_2019 or coa:DR71_675

8. adenosylcobyric acid synthase (glutamine-hydrolysing) (rxn03540_c), EC 6.3.5.10
   4 H2O + 4 ATP + 4 L-Glutamine + Adenosyl cobyrinate diamide <=> Adenosylcobyric acid + 4 ADP + 4 Phosphate + 4 L-Glutamate + 4 H+  (cytosol)
   Genes: coa:DR71_2014 or mete:tca_00754

9. Glutamate--Trna Ligase (rxn32256_c), EC 6.1.1.17, 6.1.1.24
   tRNA-Glu + ATP + L-Glutamate <=> L-Glutamyl-tRNA-Glu + PPi + AMP + H+  (cytosol)
   Genes: coa:DR71_1936 or coa:DR71_1211

10. L-Glutamate-Semialdehyde: Nadp+ Oxidoreductase(L-Glutamyl-Trna(Glu)-Forming) (rxn32128_c), EC 1.2.1.70
   NADPH + H+ + L-Glutamyl-tRNA-Glu <=> NADP + L-Glutamate1-semialdehyde + tRNA-Glu  (cytosol)
   Genes: coa:DR71_1362

11. (S)-4-Amino-5-oxopentanoate 4,5-aminomutase (rxn38136_c), EC 5.4.3.8
   L-Glutamate1-semialdehyde <=> 5-Aminolevulinate  (cytosol)
   Genes: ckp:ckrop_1905 or clw:CLAC_01455

12. 5-Aminolevulinate hydro-lyase(adding 5-aminolevulinate and (rxn28081_c), EC 4.2.1.24
   2 5-Aminolevulinate => 2 H2O + H+ + Porphobilinogen  (cytosol)
   Genes: coa:DR71_1365

13. (4-[2-carboxyethyl]-3-[carboxymethyl]pyrrol-2-yl)methyltransferase (hydrolysing) (rxn30743_c), EC 2.5.1.61, 4.3.1.8
   4 Porphobilinogen + H2O => 4 NH3 + Hydroxymethylbilane  (cytosol)
   Genes: coa:DR71_1363

14. Hydroxymethylbilane hydro-lyase(cyclizing) (rxn31104_c), EC 4.2.1.75
   Hydroxymethylbilane <=> H2O + UroporphyrinogenIII  (cytosol)
   Genes: coa:DR71_1364

15. Uroporphyrinogen Methyltransferase (rxn35413_c), EC 2.1.1.107
   2 S-Adenosyl-L-methionine + UroporphyrinogenIII <=> 2 S-Adenosyl-homocysteine + H+ + Precorrin 2  (cytosol)
   Genes: coa:DR71_2021 or coa:DR71_1364

16. Magnesium Protoporphyrin Ix Methyltransferase (rxn38512_c), EC 2.1.1.11
   S-Adenosyl-L-methionine + H+ + Mg-protoporphyrin IX <=> S-Adenosyl-homocysteine + Mg-Protoporphyrin IX 13-monomethyl ester  (cytosol)
   Genes: rot:FIV09_18175

17. Precorrin 5 <=> Precorrin 6X (rxn03534_c), EC 2.1.1.152
   Precorrin 5 + H2O + S-Adenosyl-L-methionine <=> S-Adenosyl-homocysteine + Acetate + 2 H+ + Precorrin 6A  (cytosol)
   Genes: mbry:B1812_16085 or coa:DR71_626

18. S-Adenosyl-L-Methionine:Cobalt-Precorrin-5B (C1)-Methyltransferase (rxn07587_c), EC 2.1.1.195
   Cobalt-precorrin 5B + S-Adenosyl-L-methionine <=> S-Adenosyl-homocysteine + H+ + Cobalt-precorrin 6  (cytosol)
   Genes: fpa:FPR_29210 or pth:PTH_0951 or fpra:CG447_11805 or fpr:FP2_02770

19. S-adenosyl-L-methionine:precorrin-4 C11 methyltransferase (rxn03514_c), EC 2.1.1.133
   Precorrin 4 + S-Adenosyl-L-methionine <=> Precorrin 5 + S-Adenosyl-homocysteine + H+  (cytosol)
   Genes: coa:DR71_75

20. Precorrin-4 C11-Methyltransferase (rxn30072_c), EC 2.1.1.133
   Cobalt-precorrin 4 + S-Adenosyl-L-methionine <=> Cobalt-precorrin 5 + S-Adenosyl-homocysteine  (cytosol)
   Genes: coa:DR71_75

21. S-Adenosyl-L-Methionine:1-Precorrin-6Y C5,15-Methyltransferase (C-12-Decarboxylating) (rxn03491_c), EC 2.1.1.132
   Precorrin 6B + 2 S-Adenosyl-L-methionine <=> Precorrin 8 + CO2 + 2 S-Adenosyl-homocysteine + 2 H+  (cytosol)
   Genes: coa:DR71_74

22. S-Adenosyl-L-methionine:precorrin-3B C17-methyltransferase (rxn03513_c), EC 2.1.1.131
   Precorrin 3B + S-Adenosyl-L-methionine <=> Precorrin 4 + S-Adenosyl-homocysteine + 2 H+  (cytosol)
   Genes: coa:DR71_78

23. precorrin-3B C17-methyltransferase (rxn04047_c), EC 2.1.1.131
   Cobalt-precorrin 3 + S-Adenosyl-L-methionine <=> Cobalt-precorrin 4 + S-Adenosyl-homocysteine + H+  (cytosol)
   Genes: coa:DR71_78

24. S-Adenosyl-L-methionine:precorrin-4 C20-methyltransferase (rxn02775_c), EC 2.1.1.130
   S-Adenosyl-L-methionine + Precorrin 2 <=> Precorrin 3A + S-Adenosyl-homocysteine + H+  (cytosol)
   Genes: coa:DR71_78

25. S-adenosyl-L-methionine:cobalt-factor-II C20-methyltransferase (rxn14270_c), EC 2.1.1.151
   S-Adenosyl-L-methionine + Cobalt-precorrin 2 <=> Cobalt-factor III + S-Adenosyl-homocysteine + H+  (cytosol)
   Genes: coa:DR71_78

26. precorrin-3A,NADH:oxygen oxidoreductase (20-hydroxylating) (rxn03532_c), EC 1.14.13.83
   O2 + Precorrin 3A + NADH + 2 H+ <=> Precorrin 3B + H2O + NAD  (cytosol)
   Genes: coa:DR71_80

27. Precorrin 8X 11,12-methylmutase (rxn03512_c), EC 5.4.1.2, 5.4.99.61
   3 H+ + Precorrin 8 <=> Hydrogenobyrinate  (cytosol)
   Genes: coa:DR71_79

28. rxn06887 (rxn06887_c), EC 6.3.5.9
   2 H2O + 2 ATP + 2 L-Glutamine + Hydrogenobyrinate <=> 2 ADP + 2 Phosphate + 2 L-Glutamate + 2 H+ + Hydrogenobyrinate diamide  (cytosol)
   Genes: coa:DR71_2020

29. Cobyrinate:L-Glutamine Amido-Ligase (Adp-Forming) (rxn06979_c), EC 6.3.5.11
   2 H2O + 2 ATP + 2 L-Glutamine + Cobyrinate <=> 2 ADP + 2 Phosphate + 2 L-Glutamate + 2 H+ + Cob(II)yrinate diamide  (cytosol)
   Genes: coa:DR71_2020

30. Hydrogenobyrinic-Acid-A,C-Diamide:Cobalt Cobalt-Ligase (Adp-Forming) (rxn10476_c), EC 6.6.1.2
   Hydrogenobyrinate diamide + H2O + ATP + Co2+ <=> Cob(II)yrinate diamide + ADP + Phosphate + 5 H+  (cytosol)
   Genes: coa:DR71_83

31. precorrin-6A reductase (rxn04050_c), EC 1.3.1.54
   Cobalt-precorrin 6 + NADPH + 2 H+ <=> Cobalt-precorrin 6B + NADP  (cytosol)
   Genes: coa:DR71_76

32. precorrin-6Y:NADP+ oxidoreductase (rxn03492_c), EC 1.3.1.54
   Precorrin 6B + NADP <=> Precorrin 6A + NADPH + H+  (cytosol)
   Genes: coa:DR71_76

33. rxn11665 (rxn11665_c)
   Mg-Protoporphyrin IX 13-monomethyl ester + H2O + A <=> 13(1)-Hydroxy-Mg-protoporphyrin IX 13-monomethyl ester + AH2  (cytosol)
   Genes: cyj:Cyan7822_3999 or dcb:C3Y92_01135 or pft:JBW_01269

34. rxn11666 (rxn11666_c)
   13(1)-Hydroxy-Mg-protoporphyrin IX 13-monomethyl ester + A <=> 13(1)-Oxo-Mg-protoporphyrin IX 13-monomethyl ester + AH2  (cytosol)
   Genes: cyj:Cyan7822_3999 or dcb:C3Y92_01135 or pft:JBW_01269

35. rxn11667 (rxn11667_c)
   13(1)-Oxo-Mg-protoporphyrin IX 13-monomethyl ester + A <=> Divinylprotochlorophyllide + AH2  (cytosol)
   Genes: cyj:Cyan7822_3999 or dcb:C3Y92_01135 or pft:JBW_01269

36. rxn11593 (rxn11593_c)
   CoproporphyrinogenIII + 3 A <=> Coproporphyrin III + 3 AH2  (cytosol)
   Genes: coa:DR71_2111

37. S-Adenosyl-L-methionine:uroporphyrin-III C-methyltransferase (rxn02774_c), EC 1.3.1.76
   NAD + Precorrin 2 <=> NADH + Sirohydrochlorin + 2 H+  (cytosol)
   Genes: coa:DR71_2021

38. Sirohydrochlorin Ferrochelatase (rxn28987_c), EC 4.99.1.4
   Fe2+ + Sirohydrochlorin <=> Siroheme + 2 H+  (cytosol)
   Genes: coa:DR71_2021

39. Anaerobic Cobalt Chelatase (rxn37661_c), EC 4.99.1.3
   Co2+ + Sirohydrochlorin <=> Cobalt-precorrin 2 + 2 H+  (cytosol)
   Genes: kal:KALB_1452 or cted:CTEST_12150 or lgo:JCM16774_2166

40. Uroporphyrinogen Iii Decarboxylase (rxn27432_c), EC 4.1.1.37
   4 H+ + UroporphyrinogenIII => CoproporphyrinogenIII + 4 CO2  (cytosol)
   Genes: coa:DR71_2110

41. Coproporphyrinogen-Iii:S-Adenosyl-L-Methionine Oxidoreductase(Decarboxylating) (rxn32318_c), EC 1.3.98.3, 1.3.99.22
   2 S-Adenosyl-L-methionine + CoproporphyrinogenIII <=> ProtoporphyrinogenIX + 2 CO2 + 2 L-Methionine + 2 5'-Deoxyadenosine  (cytosol)
   Genes: sti:Sthe_2394

42. Protoporphyrinogen Oxidase (Ppox) (rxn31241_c), EC 1.3.3.4
   3 O2 + 2 ProtoporphyrinogenIX <=> 6 H2O + 2 Protoporphyrin  (cytosol)
   Genes: coa:DR71_2111

43. Magnesium-protoporphyrin IX chelatase (rxn38539_c), EC 6.6.1.1
   Mg + Protoporphyrin + H2O + ATP <=> Mg-protoporphyrin IX + ADP + Phosphate + 3 H+  (cytosol)
   Genes: coa:DR71_2017 or rer:RER_26060 or syd:Syncc9605_0209 or mka:MK0192

44. FCLT (rxn30378_c), EC 4.99.1.1
   Protoporphyrin + Fe2+ <=> Heme + 2 H+  (cytosol)
   Genes: aji:C0Z10_02090 or coa:DR71_32

45. Heme O Biosynthesis (rxn38143_c), EC 2.5.1.-
   Farnesyldiphosphate + H2O + Heme <=> hemeO + PPi + H+  (cytosol)
   Genes: coa:DR71_6

46. rxn05121 (rxn05121_c)
   hemeO <=> hemeA  (cytosol)
   Genes: clw:CLAC_06205

47. Adenosylcobinamide-Phosphate Synthase (rxn24142_c), EC 6.3.1.10
   (R)-1-Aminopropan-2-yl phosphate + ATP + Adenosylcobyric acid <=> ADP + Phosphate + H+ + Adenosyl cobinamide phosphate  (cytosol)
   Genes: coa:DR71_374

48. rxn04413 (rxn04413_c), EC 2.7.1.156
   GTP + Adenosyl cobinamide <=> Adenosyl cobinamide phosphate + GDP + H+  (cytosol)
   Genes: coa:DR71_330

49. Adenosyl cobinamide phosphate guanyltransferase (rxn03537_c), EC 2.7.7.62
   GTP + Adenosyl cobinamide phosphate <=> Adenosylcobinamide-GDP + PPi  (cytosol)
   Genes: coa:DR71_330

50. Adenosyl cobinamide kinase (rxn03536_c), EC 2.7.1.156
   Adenosyl cobinamide + ATP <=> Adenosyl cobinamide phosphate + ADP + H+  (cytosol)
   Genes: coa:DR71_330

51. adenosylcobyric acid:(R)-1-aminopropan-2-ol ligase (ADP-forming) (rxn05054_c), EC 6.3.1.10
   1-Aminopropan-2-ol + ATP + Adenosylcobyric acid <=> ADP + Phosphate + H+ + Adenosyl cobinamide  (cytosol)
   Genes: coa:DR71_374

52. precorrin-8X methylmutase (rxn04052_c), EC 5.4.1.2, 5.4.99.60
   Cobalt-precorrin 8 <=> Cobyrinate + H+  (cytosol)
   Genes: coa:DR71_79

53. Ferroxidase, Iron Ii:Oxygen Oxidoreductase (rxn31826_c), EC 1.16.3.1
   O2 + 4 H+ + 4 Fe2+ <=> 4 fe3 + 2 H2O  (cytosol)
   Genes: myn:MyAD_00540 or cua:CU7111_0104